Purine catabolism in Escherichia coli C639 08
Subsystem of AGORA2 Escherichia coli C639 08, a genome-scale metabolic model of Escherichia coli C639 08, version 2.01. It holds 17 reactions and 28 genes.

- 5-amino-1-(5-phospho-D-ribosyl)imidazole-4-carboxylate + proton => 5-amino-1-(5-phospho-D-ribosyl)imidazole + Carbon dioxide in the cytosol. 5aizc decarboxylase (EC 4.1.1.21), encoded by (ECC63908_RS17805 and ECC63908_RS17810) or ECC63908_RS17805 or ECC63908_RS17810.
- 5-Hydroxyisourate + Water <=> 5-Hydroxy-2-oxo-4-ureido-2,5-dihydro-1H-imidazole-5-carboxylate + proton in the cytosol. 5-Hydroxyisourate amidohydrolase, encoded by WP_000126543.1 or ECC63908_RS09750.
- Adenosine + Water + proton => Inosine + Ammonium in the cytosol. Adenosine Deaminase (EC 3.5.4.4), encoded by ECC63908_RS05795 or WP_000567517.1.
- Inosine + hydrogenphosphate <=> Hypoxanthine + alpha-D-Ribose 1-phosphate in the cytosol. Purine-Nucleoside Phosphorylase (Inosine) (EC 2.4.2.1, 2.4.2.15), encoded by ECC63908_RS00995 or ECC63908_RS19325 or (WP_000224879.1 or WP_000194407.1).
- Deoxyinosine + hydrogenphosphate <=> 2-Deoxy-D-ribose 1-phosphate + Hypoxanthine in the cytosol. Purine-Nucleoside Phosphorylase (Deoxyinosine) (EC 2.4.2.1, 2.4.2.4), encoded by ECC63908_RS00995 or ECC63908_RS19325 or (WP_000194407.1 or WP_000224879.1).
- 2-deoxyadenosine + hydrogenphosphate <=> 2-Deoxy-D-ribose 1-phosphate + Adenine in the cytosol. Purine-Nucleoside Phosphorylase (Deoxyadenosine) (EC 2.4.2.1), encoded by ECC63908_RS00995 or ECC63908_RS19325 or (WP_000194407.1 or WP_000224879.1).
- Deoxyguanosine + hydrogenphosphate <=> 2-Deoxy-D-ribose 1-phosphate + Guanine in the cytosol. Purine-Nucleoside Phosphorylase (Deoxyguanosine) (EC 2.4.2.1, 2.4.2.4), encoded by ECC63908_RS00995 or ECC63908_RS19325 or (WP_000194407.1 or WP_000224879.1).
- Guanine + Water + proton => Ammonium + Xanthine in the cytosol. Guanine Deaminase (EC 3.5.4.3), encoded by (ECC63908_RS11270 or WP_001346752.1) or (ECC63908_RS05795 or WP_000567517.1).
- Diphosphate + Xanthosine 5-phosphate <=> 5-Phospho-alpha-D-ribose 1-diphosphate + Xanthine in the cytosol. Xanthine phosphoribosyltransferase, reversible (EC 2.4.2.22, 2.4.2.8), encoded by ECC63908_RS01735 or ECC63908_RS10445 or WP_001291991.1.
- Water + Nicotinamide adenine dinucleotide + Xanthine => proton + Nicotinamide adenine dinucleotide - reduced + Urate in the cytosol. Xanthine:NAD+ Oxidoreductase (EC 1.17.1.4), encoded by ECC63908_RS11345 and ECC63908_RS11350 and ECC63908_RS11355.
- Guanosine + hydrogenphosphate <=> Guanine + alpha-D-Ribose 1-phosphate in the cytosol. Purine-Nucleoside Phosphorylase (Guanosine) (EC 2.4.2.1, 2.4.2.15), encoded by ECC63908_RS00995 or ECC63908_RS19325 or (WP_000194407.1 or WP_000224879.1).
- Nebularine + hydrogenphosphate <=> Purine + alpha-D-Ribose 1-phosphate in the cytosol. Purine nucleoside:orthophosphate ribosyltransferase, encoded by WP_000194407.1 or WP_000224879.1.
- Adenosine + Water => Adenine + D-ribose in the cytosol. adenosine hydrolase (EC 3.2.2.8), encoded by ECC63908_RS07910 or ECC63908_RS01245.
- Allantoin + Water => allantoate + proton in the cytosol. allantoinase (EC 3.5.2.5), encoded by ECC63908_RS17755.
- Water + IMP => Inosine + hydrogenphosphate in the cytosol. 5-Nucleotidase (IMP) (EC 3.1.3.5, 3.1.3.99), encoded by ECC63908_RS14050 or ECC63908_RS02265 or ECC63908_RS14045 or ECC63908_RS14060.
- Nicotinamide adenine dinucleotide + (-)-Ureidoglycolate => proton + Nicotinamide adenine dinucleotide - reduced + Oxalureate in the cytosol. ureidoglycolate dehydrogenase (EC 1.1.1.154), encoded by (ECC63908_RS17780 or WP_000703882.1 or WP_000214547.1) or (WP_000703882.1 or WP_000214547.1 or ECC63908_RS17780).
- Nicotinamide adenine dinucleotide phosphate + (-)-Ureidoglycolate <=> proton + Nicotinamide adenine dinucleotide phosphate - reduced + Oxalureate in the cytosol. (S)-urdglyc[c]:nad[c]P+ oxidoreductase (EC 1.1.1.154), encoded by (ECC63908_RS17780 or WP_000214547.1 or WP_000703882.1) or (WP_000703882.1 or WP_000214547.1 or ECC63908_RS17780).

Genes: ECC63908_RS17805, ECC63908_RS17810, WP_000126543.1, ECC63908_RS09750, ECC63908_RS05795, WP_000567517.1, ECC63908_RS07910, ECC63908_RS01245, ECC63908_RS17755, ECC63908_RS11270, WP_001346752.1, ECC63908_RS14050, ECC63908_RS02265, ECC63908_RS14045, ECC63908_RS14060, WP_000194407.1, WP_000224879.1, ECC63908_RS00995, ECC63908_RS19325, ECC63908_RS17780, WP_000703882.1, WP_000214547.1, ECC63908_RS01735, ECC63908_RS10445, WP_001291991.1, ECC63908_RS11345, ECC63908_RS11350, ECC63908_RS11355